One subsystem of Model Exported from COBRA Toolbox (emilpaulitz/PCM), a genome-scale metabolic model of Arabidopsis thaliana: 11 reactions and 4 genes.

- (1R,6R)-6-Hydroxy-2-succinylcyclohexa-2,4-diene-1-carboxylate -> H2O, water + 2-Succinylbenzoate in the chloroplast. (1R,6R)-6-hydroxy-2-succinylcyclohexa-2,4-diene-1-carboxylate hydrolyase (2-succinylbenzoate-forming) (EC 4.2.1.113), encoded by At1g68890/At1g68900. Rhea 10196, 10197; KEGG R04031; MetaNetX MNXR148517. Imported from aragem model, gpr from Uniprot
- O2, oxygen + 2 1,4-Dihydroxy-2-naphthoate <-> 2 H2O, water + 2 2-Carboxy-1,4-naphthoquinone in the chloroplast. R12254, encoded by unknown gene. KEGG R12254; MetaNetX MNXR163736. Modified to account for stoichiometry; Mechanism unknown
- H2O, water + 1,4-Dihydroxy-2-naphthoyl-CoA <-> CoA + 4 H+, proton + 1,4-Dihydroxy-2-naphthoate in the chloroplast. 1,4-dihydroxy-2-naphthoyl-CoA hydrolase (EC 3.1.2.28), encoded by unknown gene. Rhea 26309, 26310; KEGG R07262; MetaNetX MNXR159798.
- alpha-Ketoglutarate, 2-Oxoglutarate + 2 H+, proton + Isochorismate -> CO2, carbon dioxide + 2-Succinyl-5-enolpyruvyl-6-hydroxy-3-cyclohexene-1-carboxylate in the chloroplast. 2-succinyl-5-enolpyruvyl-6-hydroxy-3-cyclohexene-1-carboxylate synthase (EC 2.2.1.9), encoded by At1g68890/At1g68900. Rhea 25593, 25594; KEGG R08165; MetaNetX MNXR146404. Imported from aragem model, gpr from Uniprot
- 2-Succinyl-5-enolpyruvyl-6-hydroxy-3-cyclohexene-1-carboxylate -> Pyruvate + H+, proton + (1R,6R)-6-Hydroxy-2-succinylcyclohexa-2,4-diene-1-carboxylate in the chloroplast. 2-succinyl-6-hydroxy-2,4-cyclohexadiene-1-carboxylate synthase (EC 4.2.99.20), encoded by At1g68890/At1g68900. Rhea 25597, 25598; KEGG R08166; MetaNetX MNXR150168. Imported from aragem model, gpr from Uniprot
- Adenosine 5-triphosphate + CoA + 3 H+, proton + 2-Succinylbenzoate -> Diphosphate, Pyrophosphate + Adenosine 5-monophosphate + 2-Succinylbenzoyl-CoA in the chloroplast. O-succinylbenzoate:CoA ligase (AMP-forming) (EC 6.2.1.26), encoded by AAE14 [At1g30520]. Rhea 17009, 17010; KEGG R04030; MetaNetX MNXR146487. Imported from aragem model, gpr from Uniprot
- 2-Succinylbenzoyl-CoA -> H2O, water + 1,4-Dihydroxy-2-naphthoyl-CoA in the chloroplast. 4-(2-carboxyphenyl)-4-oxobutanoyl-CoA dehydratase (cyclizing) (EC 4.1.3.36), encoded by GRMZM2G060156_T01.CDS or GRMZM2G060156_T02.CDS. Rhea 26562, 26563; KEGG R07263; MetaNetX MNXR110946. Evidence and GPR from Uniprot or BRENDA
- NADPH + H+, proton + Oxidized dithiothreitol -> NADP+ + Dithiothreitol in the chloroplast. dithiothreitol reductase; mechanism unknown; required forphylloquinone biosynthesis, no gene assigned.
- Vitamin K1 epoxide + Dithiothreitol -> H2O, water + Phylloquinone + Oxidized dithiothreitol in the chloroplast. phylloquinone:oxidized-dithiothreitol oxidoreductase (EC 1.17.4.4), encoded by unknown gene. KEGG R03511; MetaNetX MNXR108218.
- O2, oxygen + CO2, carbon dioxide + Phylloquinol + Gla protein precursor -> H2O, water + Vitamin K1 epoxide + Gla protein in the chloroplast. peptidyl-glutamate 4-carboxylase (2-methyl-3-phytyl-1,4-naphthoquinone-epoxidizing) (EC 4.1.1.90), encoded by unknown gene. KEGG R05144; MetaNetX MNXR109351.
- Gla protein -> CO2, carbon dioxide + Gla protein precursor in the chloroplast. recycling of Gla protein precursor; mechanism unknown; required for phylloquinone biosynthesis, no gene assigned.

Genes: At1g68890/At1g68900, AAE14, GRMZM2G060156_T01.CDS, GRMZM2G060156_T02.CDS

Subsystem: Phylloquinone biosynthesis